glycogen biosynthesis III (from alpha-maltose 1-phosphate) in Nostoc punctiforme
Subsystem of Nostoc-punctiforme (paromita98/RECONSTRUCTION-OF-GENOME-SCALE-METABOLIC-MODEL), a genome-scale metabolic model of Nostoc punctiforme. It holds 10 reactions and 1 gene.

1. alpha-D-Glucose 1-phosphate 1,6-phosphomutase (rxn00704_c0), EC 5.4.2.2, 2.7.5.1
   Glucose-1-phosphate <=> D-glucose-6-phosphate  (cytosol)

2. D-Ribose 1,5-phosphomutase (rxn00778_c0), EC 5.4.2.2, 2.7.5.1
   Ribose 1-phosphate <=> ribose-5-phosphate  (cytosol)

3. Maltose alpha-D-glucosylmutase (rxn01134_c0), EC 5.4.99.16
   Maltose <=> TRHL  (cytosol)

4. Maltose alpha-D-glucosylmutase (rxn15225_c0), EC 5.4.99.16
   alpha-Maltose <=> TRHL  (cytosol)

5. Maltose alpha-D-glucosylmutase (rxn15226_c0), EC 5.4.99.16
   beta-Maltose <=> TRHL  (cytosol)

6. alpha-D-Hexose 1-phosphate 1,6-phosphomutase (rxn02379_c0), EC 5.4.2.2, 2.7.5.1
   alpha-D-Hexose 1-phosphate <=> alpha-D-Hexose 6-phosphate  (cytosol)

7. 1,4-alpha-glucan branching enzyme (glycogen -> bglycogen) (rxn08605_c0), EC 2.4.1.18
   branching glycogen => Glycogen  (cytosol)
   Genes: NC_010628_1_216884_214650

8. 1,4-alpha-glucan branching enzyme (rxn09399_c0), EC 2.4.1.18
   Amylose <=> Glycogen  (cytosol)
   Genes: NC_010628_1_216884_214650

9. alpha-D-glucose 1,6-phosphomutase (rxn12204_c0), EC 5.4.2.2, 2.7.5.1
   Glucose-1-phosphate <=> beta-D-Glucose 6-phosphate  (cytosol)

10. D-Ribose 1,5-phosphomutase (rxn15115_c0), EC 5.4.2.2, 2.7.5.1
   Ribose 1-phosphate <=> alpha-D-Ribose 5-phosphate  (cytosol)